# De Novo Triacylglycerol Biosynthesis TG(20:4(5Z,8Z,11Z,14Z)/18:4(6Z,9Z,12Z,15Z)/20:4(8Z,11Z,14Z,17Z)) (PW175164)

Organism: Rattus norvegicus
Category: Metabolic
Propagated by homology from PW025806

## Description
A triglyceride (TG, triacylglycerol, TAG, or triacylglyceride) is an ester derived from glycerol and three fatty acids. Triglycerides are the main constituents of body fat in humans and other animals, as well as vegetable fat. They are also present in the blood to enable the bidirectional transference of adipose fat and blood glucose from the liver, and are a major component of human skin oils. (Wikipedia) De novo biosynthesis of triglycerides is also known as the phosphatidic acid pathway, and it is mainly associated with the liver and adipose tissue. All membrane-localized enzymes are coloured dark green in the image. First, dihydroxyacetone phosphate (or glycerone phosphate) from glycolysis is used by the cytosolic enzyme glycerol-3-phosphate dehydrogenase [NAD(+)] to synthesize sn-glycerol 3-phosphate. Second, the mitochondrial outer membrane enzyme glycerol-3-phosphate acyltransferase esterifies an acyl-group to the sn-1 position of sn-glycerol 3-phosphate to form 1-acyl-sn-glycerol 3-phosphate (lysophosphatidic acid or LPA). The next three steps are localized to the endoplasmic reticulum membrane. The enzyme 1-acyl-sn-glycerol-3-phosphate acyltransferase converts LPA into phosphatidic acid (1,2-diacyl-sn-glycerol 3-phosphate) by esterifying an acyl-group to the sn-2 position of the glycerol backbone. Next, magnesium-dependent phosphatidate phosphatase catalyzes the conversion of phosphatidic acid into diacylglycerol. Last, the enzyme diacylglycerol O-acyltransferase synthesizes triacylglycerol from diacylglycerol and a fatty acyl-CoA.

## Reactions among these elements
1. Dihydroxyacetone phosphate + NADH => Glycerol 3-phosphate + NAD; catalysed by Glycerol-3-phosphate dehydrogenase [NAD(+)], cytoplasmic
2. Arachidonyl-CoA + Glycerol 3-phosphate => Coenzyme A + LysoPA(20:4(5Z,8Z,11Z,14Z)/0:0); catalysed by Glycerol-3-phosphate acyltransferase (Gpat2)
3. LysoPA(20:4(5Z,8Z,11Z,14Z)/0:0) + Stearidonoyl-CoA => Coenzyme A + PA(20:4(5Z,8Z,11Z,14Z)/18:4(6Z,9Z,12Z,15Z)); catalysed by 1-Acyl-sn-glycerol-3-phosphate acyltransferase
4. PA(20:4(5Z,8Z,11Z,14Z)/18:4(6Z,9Z,12Z,15Z)) + Water => DG(20:4(5Z,8Z,11Z,14Z)/18:4(6Z,9Z,12Z,15Z)/0:0) + Phosphate; catalysed by Phosphatidate phosphatase
5. DG(20:4(5Z,8Z,11Z,14Z)/18:4(6Z,9Z,12Z,15Z)/0:0) + Eicosatetraenoyl-CoA => TG(20:4(5Z,8Z,11Z,14Z)/18:4(6Z,9Z,12Z,15Z)/20:4(8Z,11Z,14Z,17Z)) + Coenzyme A; catalysed by Diacylglycerol O-acyltransferase

## Proteins
Glycerol-3-phosphate dehydrogenase [NAD(+)], cytoplasmic (Gpd1, Q5I0F4)

## Metabolites
Arachidonyl-CoA; Coenzyme A; DG(20:4(5Z,8Z,11Z,14Z)/18:4(6Z,9Z,12Z,15Z)/0:0); Dihydroxyacetone phosphate; Eicosatetraenoyl-CoA; Glycerol 3-phosphate; Hydrogen Ion; LysoPA(20:4(5Z,8Z,11Z,14Z)/0:0); NAD; NADH; PA(20:4(5Z,8Z,11Z,14Z)/18:4(6Z,9Z,12Z,15Z)); Phosphate; Stearidonoyl-CoA; TG(20:4(5Z,8Z,11Z,14Z)/18:4(6Z,9Z,12Z,15Z)/20:4(8Z,11Z,14Z,17Z)); Water